One subsystem of AGORA2 Enterococcus faecium E1050, a genome-scale metabolic model of Enterococcus faecium E1050, version 2.01: 7 reactions and 6 genes.

1. DCMP Deaminase, EC 3.5.4.12
   dCMP + H2O + H+ <=> dUMP + Ammonium  (cytosol)
   Genes: OGQ_RS10470

2. Deoxycytidine Deaminase, EC 3.5.4.5
   Deoxycytidine + H2O + H+ => Deoxyuridine + Ammonium  (cytosol)
   Genes: OGQ_RS03770

3. NAD dependent dihydoorotic acid dehydrogenase
   (S)-dihydroorotate + NAD+ => H+ + NADH + Orotate  (cytosol)
   Genes: 1138889.3.1357_11.peg or 1138889.3.1358_10.peg

4. DUTP Diphosphatase, EC 3.6.1.-, 3.6.1.23, 3.6.1.9
   dUTP + H2O => dUMP + H+ + Diphosphate  (cytosol)
   Genes: OGQ_RS15095

5. Cytidine Deaminase, EC 3.5.4.5
   Cytidine + H2O + H+ => Ammonium + Uridine  (cytosol)
   Genes: OGQ_RS03770

6. Pyrimidine-Nucleoside Phosphorylase (Uracil), EC 2.4.2.2, 2.4.2.3
   phosphate + Uridine <=> alpha-D-Ribose 1-phosphate + uracil  (cytosol)
   Genes: OGQ_RS03760

7. pyrimidine nucleoside phosphorylase cytosine, EC 2.4.2.2
   cytosine + alpha-D-Ribose 1-phosphate <=> Cytidine + phosphate  (cytosol)
   Genes: OGQ_RS03760

Subsystem: Pyrimidine catabolism